Pathway: Nitrogen cycle - Aristophania vespae
KEGG pathway bomb01310
Organism: Aristophania vespae (Prokaryotes > Bacteria > Alphaproteobacteria > Aristophania)
Derived from the reference map by orthology, which does not show that the pathway is active here.
Class: Pathway map

This map is essentially the same as map00910 Nitrogen metabolism, but an emphasis here is how chemical compounds are transformed as a biogeochemical cycle and how different microorganisms are involved in specific transformation processes represented by KEGG module M numbers. They include: nitrogen fixation of converting atmospheric nitrogen to ammonia by diazotrophs, such as Rhizobium and Klebsiella, nitrification or oxidation of ammonia to nitrite and nitrate by denitrifying bacteria, such as Nitrosospira, denitrification or reduction of nitrate ultimately to molecular nitrogen by denitrifying bacteria, such as Pseudomonas, dissimilatory nitrate reduction from nitrate to ammonia by many bacteria including Enterobacteria, and annamox or anaerobic ammonium oxidation for conversion of nitrite and ammonium ion directly to molecular nitrogen by certain Planctomycetota. In the nitrogen cycle, eukaryotes are involved only in the energy-consuming assimilatory nitrate reduction. More details of organism groups responsible for each transformation step can be viewed from Taxonomy mapping.

Reactions
* Nitric oxide => Nitrous oxide. 2 Nitric oxide + 2 Ferrocytochrome c + 2 H+ <=> Nitrous oxide + 2 Ferricytochrome c + H2O (R00294, EC 1.7.2.5). Catalysed by nitric oxide reductase subunit B: GT348_06785.
